AGORA2 Bacillus cereus AH1134: Cholesterol metabolism
Organism: Bacillus cereus AH1134
5 reactions and 7 genes.

1. Dimethylallyltranstransferase, EC 2.5.1.1
   Dimethylallyl diphosphate + Isopentenyl diphosphate -> Geranyl diphosphate + Diphosphate  (cytosol)
   Genes: unknown gene and BCAH1134_RS19455 and unknown genes

2. Geranyltranstransferase, EC 2.5.1.10
   Geranyl diphosphate + Isopentenyl diphosphate -> Farnesyl diphosphate + Diphosphate  (cytosol)
   Genes: unknown genes and BCAH1134_RS19455 and unknown gene) or BCAH1134_RS19455

3. Farnesyltranstransferase, EC 2.5.1.29
   Farnesyl diphosphate + Isopentenyl diphosphate -> 2-trans,6-trans,10-trans-geranylgeranyl diphosphate(3-) + Diphosphate  (cytosol)
   Genes: (BCAH1134_RS17575 or WP_000776086.1) or BCAH1134_RS17585

4. Farnesyltranstransferase (Trans, Trans, Cis-Geranylgeranyl Diphosphate-Generating), EC 2.5.1.-
   Farnesyl diphosphate + Isopentenyl diphosphate -> Diphosphate + trans,trans,cis-Geranylgeranyl diphosphate  (cytosol)
   Genes: BCAH1134_RS26930

5. Squalene epoxidase (nad[c])
   proton + Nicotinamide adenine dinucleotide - reduced + O2 + squalene -> (S)-2,3-epoxysqualene + Water + Nicotinamide adenine dinucleotide  (cytosol)
   Genes: WP_000746524.1 or WP_001075739.1